CoA synthesis in Bacillus atrophaeus ATCC 49822-1
Subsystem of AGORA 1.03 Bacillus atrophaeus ATCC 49822-1, a genome-scale metabolic model of Bacillus atrophaeus ATCC 49822-1. It holds 12 reactions and 14 genes.

reaction | equation | compartment | EC | gene rule | PMID
acyl-carrier protein synthase | apoprotein + CoA => acyl carrier protein + H+ + adenosine 3,5-bismonophosphate(4-) | cytosol | 2.7.8.7 | g.3133.peg.2699 | -
ATP:Pantothenate 4-Phosphotransferase | ATP + pantetheine <=> ADP + H+ + Pantetheine 4-phosphate | cytosol | - | g.3133.peg.233 | -
Phosphopantetheine Adenylyltransferase (Ec 2.7.7.3) | ATP + H+ + Pantetheine 4-phosphate => Dephospho-CoA + Diphosphate | cytosol | - | 743710.3.peg.2568 | -
Dephospho Coenzyme A Kinase | ATP + Dephospho-CoA => ADP + CoA + H+ | cytosol | 2.7.1.24 | 743710.3.peg.1400 | -
2 dehydropantoate formaldehyde lyase 3 methyl 2 oxobutanoate forming | 2-Dehydropantoate <=> 3-methyl-2-oxobutanoate + formaldehyde | cytosol | - | g.3133.peg.2942 | -
3-methyl-2-oxobutanoate hydroxymethyltransferase | 3-methyl-2-oxobutanoate + H2O + 5,10-Methylenetetrahydrofolate => 2-Dehydropantoate + 5,6,7,8-Tetrahydrofolate | cytosol | 2.1.2.11 | 743710.3.peg.1996 | -
2 dehydropantoate 2 reductase | 2-Dehydropantoate + H+ + NADPH <=> NADP+ + (R)-Pantoate | cytosol | - | 743710.3.peg.1569 or 743710.3.peg.2502 or 743710.3.peg.2578 | -
pantothenate synthase | beta-alanine + ATP + (R)-Pantoate => AMP + H+ + (R)-Pantothenate + Diphosphate | cytosol | 6.3.2.1 | 743710.3.peg.1997 | -
Pantothenate Kinase | ATP + (R)-Pantothenate => D-4-Phosphopantothenate + ADP + H+ | cytosol | 2.7.1.33 | 743710.3.peg.1789 or 743710.3.peg.4157 | -
Phosphopantothenate-Cysteine Ligase | D-4-Phosphopantothenate + ATP + L-cysteine => N-((R)-4-Phosphopantothenoyl)-L-cysteine + AMP + H+ + Diphosphate | cytosol | 6.3.2, 6.3.2.5 | 743710.3.peg.2640 | -
Phosphopantothenoylcysteine Decarboxylase | N-((R)-4-Phosphopantothenoyl)-L-cysteine + H+ => CO2 + Pantetheine 4-phosphate | cytosol | 4.1.1.36 | 743710.3.peg.2640 | -
(R)-4-Phosphopantothenate:L-Cysteine Ligase Ec:6.3.2.5 | D-4-Phosphopantothenate + CTP + L-cysteine => N-((R)-4-Phosphopantothenoyl)-L-cysteine + CMP + H+ + Diphosphate | cytosol | - | g.3133.peg.1179 | -